# Biosynthesis of cofactors - Poecilia formosa (Amazon molly)
KEGG pathway pfor01240
Organism: Poecilia formosa (Amazon molly) (Eukaryotes > Animals > Fishes > other Teleostei)
Derived from the reference map by orthology, which does not show that the pathway is active here.
Class: Pathway map

## Heme biosynthesis, animals and fungi, glycine => heme (module M00868, complete in this genome)
(1) Glycine => 5-Aminolevulinate. Succinyl-CoA + Glycine <=> 5-Aminolevulinate + CoA + CO2 (R00830, EC 2.3.1.37). Catalysed by 5-aminolevulinate synthase: alas1 (103136089), alas2 (103138946).
(2) 5-Aminolevulinate => Porphobilinogen. 2 5-Aminolevulinate <=> Porphobilinogen + 2 H2O (R00036, EC 4.2.1.24). Catalysed by porphobilinogen synthase: alad (103154518).
(3) Porphobilinogen => Hydroxymethylbilane. 4 Porphobilinogen + H2O <=> Hydroxymethylbilane + 4 Ammonia (R00084, EC 2.5.1.61). Catalysed by hydroxymethylbilane synthase: hmbs (103154321).
(4) Hydroxymethylbilane => Uroporphyrinogen III. Hydroxymethylbilane <=> Uroporphyrinogen III + H2O (R03165, EC 4.2.1.75). Catalysed by uroporphyrinogen-III synthase: 103150340, uros (103150380), 103150430.
(5) Uroporphyrinogen III => Coproporphyrinogen III. Uroporphyrinogen III <=> Coproporphyrinogen III + 4 CO2 (R03197, EC 4.1.1.37). Catalysed by uroporphyrinogen decarboxylase: urod (103151543).
(6) Coproporphyrinogen III => Protoporphyrinogen IX. Coproporphyrinogen III + Oxygen <=> Protoporphyrinogen IX + 2 CO2 + 2 H2O (R03220, EC 1.3.3.3). Catalysed by coproporphyrinogen III oxidase: 103138540, 103138541.
(7) Protoporphyrinogen IX => Protoporphyrin. Protoporphyrinogen IX + 3 Oxygen <=> Protoporphyrin + 3 Hydrogen peroxide (R03222, EC 1.3.3.4). Catalysed by protoporphyrinogen/coproporphyrinogen III oxidase: ppox (107834323).
(8) Protoporphyrin => Heme. Protoporphyrin + Fe2+ <=> Heme + 2 H+ (R00310, EC 4.98.1.1). Catalysed by protoporphyrin/coproporphyrin ferrochelatase: fech (103133174).

## NAD biosynthesis, tryptophan => quinolinate => NAD (module M00912, complete in this genome)
(1) L-Tryptophan => L-Formylkynurenine. L-Tryptophan + Oxygen <=> L-Formylkynurenine (R00678, EC 1.13.11.11, 1.13.11.52). Catalysed by tryptophan 2,3-dioxygenase: tdo2a (103137339); indoleamine 2,3-dioxygenase: 103133561, ido1 (103145719).
(2) L-Formylkynurenine => L-Kynurenine. L-Formylkynurenine + H2O <=> Formate + L-Kynurenine (R01959, EC 3.5.1.9). Catalysed by arylformamidase: afmid (103150497).
(3) L-Kynurenine => 3-Hydroxy-L-kynurenine. L-Kynurenine + Oxygen + NADPH + H+ <=> 3-Hydroxy-L-kynurenine + NADP+ + H2O (R01960, EC 1.14.13.9). Catalysed by kynurenine 3-monooxygenase: kmo (103148277).
(4) 3-Hydroxy-L-kynurenine => 3-Hydroxyanthranilate. 3-Hydroxy-L-kynurenine + H2O <=> 3-Hydroxyanthranilate + L-Alanine (R02668, EC 3.7.1.3). Catalysed by kynureninase: kynu (103149480).
(5) 3-Hydroxyanthranilate => 2-Amino-3-carboxymuconate semialdehyde. 3-Hydroxyanthranilate + Oxygen <=> 2-Amino-3-carboxymuconate semialdehyde (R02665, EC 1.13.11.6). Catalysed by 3-hydroxyanthranilate 3,4-dioxygenase: haao (103154920).
(6) 2-Amino-3-carboxymuconate semialdehyde => Quinolinate. Quinolinate + H2O <=> 2-Amino-3-carboxymuconate semialdehyde (R04293). Non-enzymatic.
(7) Quinolinate => Nicotinate D-ribonucleotide. Nicotinate D-ribonucleotide + Diphosphate + CO2 <=> Quinolinate + 5-Phospho-alpha-D-ribose 1-diphosphate (R03348, EC 2.4.2.19). Catalysed by nicotinate-nucleotide pyrophosphorylase (carboxylating): qprt (103133357).
(8) Nicotinate D-ribonucleotide => Deamino-NAD+. ATP + Nicotinate D-ribonucleotide <=> Diphosphate + Deamino-NAD+ (R03005, EC 2.7.7.1, 2.7.7.18). Catalysed by nicotinamide mononucleotide adenylyltransferase: nmnat1 (103138909), nmnat3 (103147005), nmnat2 (103156139).
(9) Deamino-NAD+ => NAD+. ATP + Deamino-NAD+ + L-Glutamine + H2O <=> AMP + Diphosphate + NAD+ + L-Glutamate (R00257, EC 6.3.5.1). Catalysed by NAD+ synthase (glutamine-hydrolysing): nadsyn1 (103132220).

## Ubiquinone biosynthesis, eukaryotes, 4-hydroxybenzoate + polyprenyl-PP => ubiquinone (module M00128, complete in this genome)
(1) 4-Hydroxybenzoate + all-trans-Polyprenyl diphosphate => 4-Hydroxy-3-polyprenylbenzoate. all-trans-Polyprenyl diphosphate + 4-Hydroxybenzoate <=> 4-Hydroxy-3-polyprenylbenzoate + Diphosphate (R05000, EC 2.5.1.39). Catalysed by 4-hydroxybenzoate polyprenyltransferase: coq2 (103142007).
(2) 4-Hydroxy-3-polyprenylbenzoate => 3,4-Dihydroxy-5-polyprenylbenzoate. 4-Hydroxy-3-polyprenylbenzoate + 2 Reduced [2Fe-2S] ferredoxin + Oxygen + 2 H+ <=> 3,4-Dihydroxy-5-polyprenylbenzoate + 2 Oxidized [2Fe-2S] ferredoxin + H2O (R08770, EC 1.14.15.45). Catalysed by 4-hydroxy-3-polyprenylbenzoate 5-hydroxylase / 2-methoxy-6-polyprenylphenol 4-hydroxylase: coq6 (103136189).
(3) 3,4-Dihydroxy-5-polyprenylbenzoate => 3-Methoxy-4-hydroxy-5-polyprenylbenzoate. 3,4-Dihydroxy-5-polyprenylbenzoate + S-Adenosyl-L-methionine <=> 3-Methoxy-4-hydroxy-5-polyprenylbenzoate + S-Adenosyl-L-homocysteine (R08771, EC 2.1.1.114). Catalysed by polyprenyldihydroxybenzoate methyltransferase / 3-demethylubiquinol 3-O-methyltransferase: coq3 (103148584).
(4) 3-Methoxy-4-hydroxy-5-polyprenylbenzoate => 2-Polyprenyl-6-methoxyphenol. 3-Methoxy-4-hydroxy-5-polyprenylbenzoate <=> 2-Polyprenyl-6-methoxyphenol + CO2 (R08772, EC 4.1.1.130). Catalysed by 4-hydroxy-3-methoxy-5-polyprenylbenzoate decarboxylase: coq4 (103149825).
(5) 2-Polyprenyl-6-methoxyphenol => 2-Methoxy-6-all-trans-polyprenyl-1,4-benzoquinol. 2-Polyprenyl-6-methoxyphenol + 2 Reduced [2Fe-2S] ferredoxin + Oxygen + 2 H+ <=> 2-Methoxy-6-all-trans-polyprenyl-1,4-benzoquinol + 2 Oxidized [2Fe-2S] ferredoxin + H2O (R13426, EC 1.14.15.46). Catalysed by 4-hydroxy-3-polyprenylbenzoate 5-hydroxylase / 2-methoxy-6-polyprenylphenol 4-hydroxylase: coq6.
(6) 2-Methoxy-6-all-trans-polyprenyl-1,4-benzoquinol => 5-Methoxy-2-methyl-3-(all-trans-polyprenyl)benzene-1,4-diol. S-Adenosyl-L-methionine + 2-Methoxy-6-all-trans-polyprenyl-1,4-benzoquinol <=> S-Adenosyl-L-homocysteine + 5-Methoxy-2-methyl-3-(all-trans-polyprenyl)benzene-1,4-diol (R09737, EC 2.1.1.201). Catalysed by 2-methoxy-6-polyprenyl-1,4-benzoquinol methylase: coq5 (103134935).
(7) 5-Methoxy-2-methyl-3-(all-trans-polyprenyl)benzene-1,4-diol => 2-Polyprenyl-3-methyl-6-methoxy-1,4-benzoquinone. Reaction R13456. No gene is listed for this step.
(8) 2-Polyprenyl-3-methyl-6-methoxy-1,4-benzoquinone => 2-Polyprenyl-3-methyl-5-hydroxy-6-methoxy-1,4-benzoquinone. Reaction R13408. No gene is listed for this step.
(9) 2-Polyprenyl-3-methyl-5-hydroxy-6-methoxy-1,4-benzoquinone => Ubiquinone. 2-Polyprenyl-3-methyl-5-hydroxy-6-methoxy-1,4-benzoquinone + S-Adenosyl-L-methionine <=> Ubiquinone + S-Adenosyl-L-homocysteine (R08781, EC 2.1.1.64). Catalysed by polyprenyldihydroxybenzoate methyltransferase / 3-demethylubiquinol 3-O-methyltransferase: coq3.

## Adenine ribonucleotide biosynthesis, IMP => ADP,ATP (module M00049, complete in this genome)
(1) IMP => N6-(1,2-Dicarboxyethyl)-AMP. GTP + IMP + L-Aspartate <=> GDP + Orthophosphate + N6-(1,2-Dicarboxyethyl)-AMP (R01135, EC 6.3.4.4). Catalysed by adenylosuccinate synthase: adss2l (103133900), adss1 (103136099), adss2 (103137467).
(2) N6-(1,2-Dicarboxyethyl)-AMP => AMP. N6-(1,2-Dicarboxyethyl)-AMP <=> Fumarate + AMP (R01083, EC 4.3.2.2). Catalysed by adenylosuccinate lyase: adsl (103147386).
(3) AMP => ADP. ATP + AMP <=> 2 ADP (R00127, EC 2.7.4.3). Catalysed by adenylate kinase: ak8 (103131446), 103135144, 103137226, ak4 (103137227), ak7b (103138807), ak1 (103142774), 103142775, 103142776, ak2 (103143443), ak5 (103148612); adenylate kinase: ak6 (103129312); adenylate/nucleoside-diphosphate kinase: ak9 (103138689). Alternatively: Nucleoside triphosphate + AMP <=> NDP + ADP (R00333, EC 2.7.4.10). Catalysed by nucleoside-triphosphate--adenylate kinase: ak3 (103147758).
(4) ADP => ATP. ATP + NDP <=> ADP + Nucleoside triphosphate (R00331, EC 2.7.4.6). Catalysed by nucleoside-diphosphate kinase: nme6 (103138639), 103142628, nme3 (103145401), nme4 (103145423), 103146874, nme7 (103151344), 103153344; adenylate/nucleoside-diphosphate kinase: ak9.

## Pyrimidine ribonucleotide biosynthesis, UMP => UDP/UTP,CDP/CTP (module M00052, complete in this genome)
(1) UMP <=> UDP. ATP + UMP <=> ADP + UDP (R00158, EC 2.7.4.14). Catalysed by UMP-CMP kinase: cmpk1 (103149553); UMP-CMP kinase 2, mitochondrial: cmpk2 (103147279).
(2) UDP <=> UTP. ATP + UDP <=> ADP + UTP (R00156, EC 2.7.4.6). Catalysed by nucleoside-diphosphate kinase: nme6, 103142628, nme3, nme4, 103146874, nme7, 103153344; adenylate/nucleoside-diphosphate kinase: ak9.
(3) UTP => CTP. ATP + UTP + Ammonia <=> ADP + Orthophosphate + CTP (R00571, EC 6.3.4.2). Catalysed by CTP synthase: ctps1a (103142373). Alternatively: ATP + UTP + L-Glutamine + H2O <=> ADP + Orthophosphate + CTP + L-Glutamate (R00573, EC 6.3.4.2). Catalysed by CTP synthase: ctps1a.
(4) CTP <=> CDP. ATP + CDP <=> ADP + CTP (R00570, EC 2.7.4.6). Catalysed by nucleoside-diphosphate kinase: nme6, 103142628, nme3, nme4, 103146874, nme7, 103153344; adenylate/nucleoside-diphosphate kinase: ak9.

## C1-unit interconversion, eukaryotes (module M00141, complete in this genome)
(1) Tetrahydrofolate => 5,10-Methylenetetrahydrofolate. 5,10-Methylenetetrahydrofolate + Glycine + H2O <=> Tetrahydrofolate + L-Serine (R00945, EC 2.1.2.1). Catalysed by glycine hydroxymethyltransferase: shmt2 (103135662), 103139013, shmt1 (103153434), 103153435.
(2) 5,10-Methylenetetrahydrofolate <=> 5,10-Methenyltetrahydrofolate. 5,10-Methylenetetrahydrofolate + NADP+ <=> 5,10-Methenyltetrahydrofolate + NADPH (R01220, EC 1.5.1.5). Catalysed by methylenetetrahydrofolate dehydrogenase (NADP+) / methenyltetrahydrofolate cyclohydrolase / formyltetrahydrofolate synthetase: mthfd1b (103136077). Alternatively: 5,10-Methylenetetrahydrofolate + NAD+ <=> 5,10-Methenyltetrahydrofolate + NADH (R01218, EC 1.5.1.15). Catalysed by methylenetetrahydrofolate dehydrogenase(NAD+) / 5,10-methenyltetrahydrofolate cyclohydrolase: mthfd2l (103142046), mthfd2 (103151860).
(3) 5,10-Methenyltetrahydrofolate <=> 10-Formyltetrahydrofolate. 5,10-Methenyltetrahydrofolate + H2O <=> 10-Formyltetrahydrofolate + H+ (R01655, EC 3.5.4.9). Catalysed by methylenetetrahydrofolate dehydrogenase (NADP+) / methenyltetrahydrofolate cyclohydrolase / formyltetrahydrofolate synthetase: mthfd1b; methylenetetrahydrofolate dehydrogenase(NAD+) / 5,10-methenyltetrahydrofolate cyclohydrolase: mthfd2l, mthfd2.
(4) 10-Formyltetrahydrofolate => Tetrahydrofolate. Tetrahydrofolate + Formate + ATP <=> ADP + Orthophosphate + 10-Formyltetrahydrofolate (R00943, EC 6.3.4.3). Catalysed by methylenetetrahydrofolate dehydrogenase (NADP+) / methenyltetrahydrofolate cyclohydrolase / formyltetrahydrofolate synthetase: mthfd1b; monofunctional C1-tetrahydrofolate synthase, mitochondrial: mthfd1l (103134842).

## Coenzyme A biosynthesis, pantothenate => CoA (module M00120, complete in this genome)
(1) Pantothenate => D-4'-Phosphopantothenate. ATP + Pantothenate <=> ADP + D-4'-Phosphopantothenate (R03018, EC 2.7.1.33). Catalysed by type II pantothenate kinase: pank1a (103137400), pank2 (103150073).
(2) D-4'-Phosphopantothenate => (R)-4'-Phosphopantothenoyl-L-cysteine. ATP + D-4'-Phosphopantothenate + L-Cysteine <=> AMP + Diphosphate + (R)-4'-Phosphopantothenoyl-L-cysteine (R04230, EC 6.3.2.51). Catalysed by phosphopantothenate---cysteine ligase (ATP): ppcs (103136679).
(3) (R)-4'-Phosphopantothenoyl-L-cysteine => Pantetheine 4'-phosphate. (R)-4'-Phosphopantothenoyl-L-cysteine <=> Pantetheine 4'-phosphate + CO2 (R03269, EC 4.1.1.36). Catalysed by phosphopantothenoylcysteine decarboxylase: ppcdc (103141259).
(4) Pantetheine 4'-phosphate => Dephospho-CoA. ATP + Pantetheine 4'-phosphate <=> Diphosphate + Dephospho-CoA (R03035, EC 2.7.7.3). Catalysed by phosphopantetheine adenylyltransferase / dephospho-CoA kinase: coasy (103142340).
(5) Dephospho-CoA => CoA. ATP + Dephospho-CoA <=> ADP + CoA (R00130, EC 2.7.1.24). Catalysed by dephospho-CoA kinase: dcakd (103142334); phosphopantetheine adenylyltransferase / dephospho-CoA kinase: coasy.

## Molybdenum cofactor biosynthesis, GTP => molybdenum cofactor (module M00880, complete in this genome)
(1) GTP => (8S)-3',8-Cyclo-7,8-dihydroguanosine 5'-triphosphate. GTP + S-Adenosyl-L-methionine + Reduced acceptor <=> (8S)-3',8-Cyclo-7,8-dihydroguanosine 5'-triphosphate + 5'-Deoxyadenosine + L-Methionine + Acceptor (R09394, EC 4.1.99.22). Catalysed by GTP 3',8-cyclase / cyclic pyranopterin monophosphate synthase: mocs1 (103154024).
(2) (8S)-3',8-Cyclo-7,8-dihydroguanosine 5'-triphosphate => Precursor Z. (8S)-3',8-Cyclo-7,8-dihydroguanosine 5'-triphosphate + H2O <=> Precursor Z + Diphosphate (R11372, EC 4.6.1.17). Catalysed by GTP 3',8-cyclase / cyclic pyranopterin monophosphate synthase: mocs1.
(3) Precursor Z => Molybdopterin. Precursor Z + 2 Thiocarboxy-[sulfur-carrier protein] <=> Molybdopterin + 2 Sulfur-carrier protein (R09395, EC 2.8.1.12). Catalysed by molybdopterin synthase catalytic subunit: 103131069.
(4) Molybdopterin => Adenylated molybdopterin. ATP + Molybdopterin <=> Diphosphate + Adenylated molybdopterin (R09726, EC 2.7.7.75). Catalysed by gephyrin: gphnb (103133627), gphna (103154196).
(5) Adenylated molybdopterin => Molybdoenzyme molybdenum cofactor. Adenylated molybdopterin + Molybdate <=> Molybdoenzyme molybdenum cofactor + AMP + H2O (R09735, EC 2.10.1.1). Catalysed by gephyrin: gphnb, gphna.

## Lipoic acid biosynthesis, animals and bacteria, octanoyl-ACP => dihydrolipoyl-H => dihydrolipoyl-E2 (module M00883, complete in this genome)
(1) Octanoyl-[acp] => [Glycine cleavage system H]-N6-octanoyl-L-lysine. Octanoyl-[acp] + Glycine cleavage system H <=> [Glycine cleavage system H]-N6-octanoyl-L-lysine + Acyl-carrier protein (R12428, EC 2.3.1.181). Catalysed by lipoyl(octanoyl) transferase 2: lipt2 (103152987).
(2) [Glycine cleavage system H]-N6-octanoyl-L-lysine => Dihydrolipoylprotein. [Glycine cleavage system H]-N6-octanoyl-L-lysine + [Fe-S] cluster scaffold protein carrying a [4Fe-4S]2+ cluster + 2 S-Adenosyl-L-methionine + 2 Reduced [2Fe-2S] ferredoxin + 8 H+ <=> Dihydrolipoylprotein + [Fe-S] cluster scaffold protein + 2 Hydrogen sulfide + 4 Fe2+ + 2 L-Methionine + 2 5'-Deoxyadenosine + 2 Oxidized [2Fe-2S] ferredoxin (R12424, EC 2.8.1.8). Catalysed by lipoyl synthase: lias (103137916).
(3) Dihydrolipoylprotein => Enzyme N6-(dihydrolipoyl)lysine. Dihydrolipoylprotein + Lipoyl-carrier protein E2 <=> Glycine cleavage system H + Enzyme N6-(dihydrolipoyl)lysine (R12432, EC 2.3.1.204). Catalysed by lipoyltransferase 1: lipt1 (103155611).

## Glutathione biosynthesis, glutamate => glutathione (module M00118, complete in this genome)
(1) L-Glutamate => gamma-L-Glutamyl-L-cysteine. ATP + L-Glutamate + L-Cysteine <=> ADP + Orthophosphate + gamma-L-Glutamyl-L-cysteine (R00894, EC 6.3.2.2). Catalysed by glutamate---cysteine ligase catalytic subunit: gclc (103134068); glutamate---cysteine ligase regulatory subunit: gclm (103138458).
(2) gamma-L-Glutamyl-L-cysteine => Glutathione. ATP + gamma-L-Glutamyl-L-cysteine + Glycine <=> ADP + Orthophosphate + Glutathione (R00497, EC 6.3.2.3). Catalysed by glutathione synthase: gss (103151325).

## Ascorbate biosynthesis, animals, glucose-1P => ascorbate (module M00129, partly present)
(1) D-Glucose 1-phosphate => UDP-glucose. UTP + D-Glucose 1-phosphate <=> Diphosphate + UDP-glucose (R00289, EC 2.7.7.9). Catalysed by UTP--glucose-1-phosphate uridylyltransferase: 103150764, ugp2b (103152460).
(2) UDP-glucose => UDP-glucuronate. UDP-glucose + H2O + 2 NAD+ <=> UDP-glucuronate + 2 NADH + 2 H+ (R00286, EC 1.1.1.22). Catalysed by UDPglucose 6-dehydrogenase: ugdh (103137917).
(3) UDP-glucuronate => beta-D-Glucuronoside. UDP-glucuronate + ROH <=> UDP + beta-D-Glucuronoside (R01383, EC 2.4.1.17). Catalysed by glucuronosyltransferase: 103130350, 103138359, 103140176, 103140189, 103141980, 103141982, 103142058, 103147330, ugt1a1 (103150643), 103156670, 103156683, 107833985, 107836847.
(4) beta-D-Glucuronoside => D-Glucuronate. H2O + beta-D-Glucuronoside <=> D-Glucuronate + Alcohol (R01478, EC 3.2.1.31). Catalysed by beta-glucuronidase: gusb (103133841).
(5) D-Glucuronate => L-Gulonate. L-Gulonate + NADP+ <=> D-Glucuronate + NADPH + H+ (R01481, EC 1.1.1.2). Catalysed by alcohol dehydrogenase (NADP+): akr1a1b (103139820), akr1a1a (103142928).
(6) L-Gulonate => L-Gulono-1,4-lactone. L-Gulono-1,4-lactone + H2O <=> L-Gulonate (R02933, EC 3.1.1.17). Catalysed by gluconolactonase: rgn (103129453).
(7) L-Gulono-1,4-lactone => Ascorbate. Reaction R03184 then R00647 or R10053. No gene is listed for this step.

## De novo pyrimidine biosynthesis, glutamine (+ PRPP) => UMP (module M00051, partly present)
(1) L-Glutamine => Carbamoyl phosphate. 2 ATP + L-Glutamine + HCO3- + H2O <=> 2 ADP + Orthophosphate + L-Glutamate + Carbamoyl phosphate (R00575, EC 6.3.5.5). Catalysed by carbamoyl-phosphate synthase / aspartate carbamoyltransferase / dihydroorotase: cad (103129222).
(2) Carbamoyl phosphate => N-Carbamoyl-L-aspartate. Carbamoyl phosphate + L-Aspartate <=> Orthophosphate + N-Carbamoyl-L-aspartate (R01397, EC 2.1.3.2). Catalysed by carbamoyl-phosphate synthase / aspartate carbamoyltransferase / dihydroorotase: cad.
(3) N-Carbamoyl-L-aspartate => (S)-Dihydroorotate. (S)-Dihydroorotate + H2O <=> N-Carbamoyl-L-aspartate (R01993, EC 3.5.2.3). Catalysed by carbamoyl-phosphate synthase / aspartate carbamoyltransferase / dihydroorotase: cad.
(4) (S)-Dihydroorotate => Orotate. (S)-Dihydroorotate + Quinone <=> Orotate + Hydroquinone (R01868, EC 1.3.5.2). Catalysed by dihydroorotate dehydrogenase: dhodh (103139328).
(5) Orotate + 5-Phospho-alpha-D-ribose 1-diphosphate => Orotidine 5'-phosphate. Orotidine 5'-phosphate + Diphosphate <=> Orotate + 5-Phospho-alpha-D-ribose 1-diphosphate (R01870, EC 2.4.2.10). Catalysed by uridine monophosphate synthetase: umps (103145328).
(6) Orotidine 5'-phosphate => UMP. Orotidine 5'-phosphate <=> UMP + CO2 (R00965, EC 4.1.1.23). Catalysed by uridine monophosphate synthetase: umps.

## Heme biosynthesis, bacteria, glutamyl-tRNA => coproporphyrin III => heme (module M00926, partly present)
(1) L-Glutamyl-tRNA(Glu) => (S)-4-Amino-5-oxopentanoate. Reaction R04109. No gene is listed for this step.
(2) (S)-4-Amino-5-oxopentanoate => 5-Aminolevulinate. Reaction R02272. No gene is listed for this step.
(3) 5-Aminolevulinate => Porphobilinogen. Reaction R00036 (alad), as in step 2 of module M00868.
(4) Porphobilinogen => Hydroxymethylbilane. Reaction R00084 (hmbs), as in step 3 of module M00868.
(5) Hydroxymethylbilane => Uroporphyrinogen III. Reaction R03165 (103150340, uros, 103150430), as in step 4 of module M00868.
(6) Uroporphyrinogen III => Coproporphyrinogen III. Reaction R03197 (urod), as in step 5 of module M00868.
(7) Coproporphyrinogen III => Coproporphyrin III. Coproporphyrinogen III + 3 Oxygen <=> Coproporphyrin III + 3 Hydrogen peroxide (R04178, EC 1.3.3.15). Catalysed by protoporphyrinogen/coproporphyrinogen III oxidase: ppox.
(8) Coproporphyrin III => Fe-coproporphyrin III. Fe-coproporphyrin III + 2 H+ <=> Coproporphyrin III + Fe2+ (R11329, EC 4.99.1.9). Catalysed by protoporphyrin/coproporphyrin ferrochelatase: fech.
(9) Fe-coproporphyrin III => Heme. Reaction R11522. No gene is listed for this step.

## NAD biosynthesis, aspartate => quinolinate => NAD (module M00115, partly present)
(1) L-Aspartate => Iminoaspartate. L-Aspartate + NAD+ <=> Iminoaspartate + NADH + H+ (R07410, EC 1.4.1.21). Catalysed by aspartate dehydrogenase: aspdh (103145418). Alternatively: L-Aspartate + NADP+ <=> Iminoaspartate + NADPH + H+ (R07407, EC 1.4.1.21). Catalysed by aspartate dehydrogenase: aspdh.
(2) Iminoaspartate => Quinolinate. Reaction R04292. No gene is listed for this step.
(3) Quinolinate => Nicotinate D-ribonucleotide. Reaction R03348 (qprt), as in step 7 of module M00912.
(4) Nicotinate D-ribonucleotide => Deamino-NAD+. Reaction R03005 (nmnat1, nmnat3, nmnat2), as in step 8 of module M00912.
(5) Deamino-NAD+ => NAD+. Reaction R00257 (nadsyn1), as in step 9 of module M00912.

## Lipoic acid biosynthesis, plants and bacteria, octanoyl-ACP => dihydrolipoyl-E2/H (module M00881, partly present)
(1) Octanoyl-[acp] => [Lipoyl-carrier protein E2]-N6-octanoyl-L-lysine. Octanoyl-[acp] + Lipoyl-carrier protein E2 <=> [Lipoyl-carrier protein E2]-N6-octanoyl-L-lysine + Acyl-carrier protein (R12427, EC 2.3.1.181). Catalysed by lipoyltransferase 1: lipt1.
(2) [Lipoyl-carrier protein E2]-N6-octanoyl-L-lysine => Enzyme N6-(dihydrolipoyl)lysine. [Lipoyl-carrier protein E2]-N6-octanoyl-L-lysine + [Fe-S] cluster scaffold protein carrying a [4Fe-4S]2+ cluster + 2 S-Adenosyl-L-methionine + 2 Reduced [2Fe-2S] ferredoxin + 8 H+ <=> Enzyme N6-(dihydrolipoyl)lysine + [Fe-S] cluster scaffold protein + 2 Hydrogen sulfide + 4 Fe2+ + 2 L-Methionine + 2 5'-Deoxyadenosine + 2 Oxidized [2Fe-2S] ferredoxin (R12423, EC 2.8.1.8). Catalysed by lipoyl synthase: lias.
(3) From the substrate of step 1: Octanoyl-[acp] => [Glycine cleavage system H]-N6-octanoyl-L-lysine. Reaction R12428 (lipt2), as in step 1 of module M00883.
(4) [Glycine cleavage system H]-N6-octanoyl-L-lysine => Dihydrolipoylprotein. Reaction R12424 (lias), as in step 2 of module M00883.

## Further reactions
  L-Glutamate => L-Glutamyl-tRNA(Glu). tRNA(Glu) + L-Glutamate + ATP <=> L-Glutamyl-tRNA(Glu) + Diphosphate + AMP (R05578, EC 6.1.1.17). Catalysed by glutamyl-tRNA synthetase: ears2 (103136439); bifunctional glutamyl/prolyl-tRNA synthetase: eprs1 (103136012).
  Malonyl-[acp] methyl ester => 3-Ketoglutaryl-[acp] methyl ester. Malonyl-[acp] methyl ester + Malonyl-[acyl-carrier protein] <=> 3-Ketoglutaryl-[acp] methyl ester + CO2 + Acyl-carrier protein (R10115, EC 2.3.1.179). Catalysed by 3-oxoacyl-[acyl-carrier-protein] synthase II: oxsm (103142398).
  Glutaryl-[acp] methyl ester => 3-Ketopimeloyl-[acp] methyl ester. Glutaryl-[acp] methyl ester + Malonyl-[acyl-carrier protein] <=> 3-Ketopimeloyl-[acp] methyl ester + CO2 + Acyl-carrier protein (R10119, EC 2.3.1.179). Catalysed by 3-oxoacyl-[acyl-carrier-protein] synthase II: oxsm.
  Riboflavin => FMN. ATP + Riboflavin <=> ADP + FMN (R00549, EC 2.7.1.26). Catalysed by riboflavin kinase: rfk (103135355).
  FMN => FAD. ATP + FMN <=> Diphosphate + FAD (R00161, EC 2.7.7.2). Catalysed by FAD synthetase: flad1 (103140803).
  5-Methoxy-2-methyl-3-(all-trans-polyprenyl)benzene-1,4-diol => 3-Demethylubiquinol. 5-Methoxy-2-methyl-3-(all-trans-polyprenyl)benzene-1,4-diol + Reduced acceptor + Oxygen <=> 3-Demethylubiquinol + Acceptor + H2O (R12067, EC 1.14.99.60). Catalysed by 3-demethoxyubiquinol 3-hydroxylase: coq7 (103131731), 103131737.
  Cob(II)yrinate a,c diamide => Adenosyl cobyrinate a,c diamide. 2 ATP + 2 Cob(II)yrinate a,c diamide + [Reduced NADPH---hemoprotein reductase] <=> 2 Triphosphate + 2 Adenosyl cobyrinate a,c diamide + [Oxidized NADPH---hemoprotein reductase] (R12184, EC 2.5.1.17). Catalysed by cob(I)alamin adenosyltransferase: mmab (103142890).
  D-Fructose 6-phosphate => D-Mannose 6-phosphate. D-Mannose 6-phosphate <=> D-Fructose 6-phosphate (R00772, EC 5.3.1.8). Catalysed by mannose-6-phosphate isomerase: mpi (103152840).
  D-Mannose 6-phosphate <=> D-Mannose 1-phosphate (R01818, EC 5.4.2.8). Catalysed by phosphomannomutase: pmm1 (103153415), pmm2 (103156432).
  D-Mannose 1-phosphate => GDP-mannose. GTP + D-Mannose 1-phosphate <=> Diphosphate + GDP-mannose (R00885, EC 2.7.7.13). Catalysed by mannose-1-phosphate guanylyltransferase: gmppaa (103150658), gmppb (103154461).
  Dihydropteroate => Dihydrofolate. ATP + Dihydropteroate + L-Glutamate <=> ADP + Orthophosphate + Dihydrofolate (R02237, EC 6.3.2.17). Catalysed by folylpolyglutamate synthase: fpgs (103153947).
  Dihydrofolate <=> Tetrahydrofolate. Tetrahydrofolate + NAD+ <=> Dihydrofolate + NADH + H+ (R00936, EC 1.5.1.3). Catalysed by dihydrofolate reductase: 103144396, dhfr (103155682).
  Dihydrofolate <=> Tetrahydrofolate. Tetrahydrofolate + NADP+ <=> Dihydrofolate + NADPH + H+ (R00939, EC 1.5.1.3). Catalysed by dihydrofolate reductase: 103144396, dhfr.
  2-Oxo-3-hydroxy-4-phosphobutanoate <=> O-Phospho-4-hydroxy-L-threonine. O-Phospho-4-hydroxy-L-threonine + 2-Oxoglutarate <=> 2-Oxo-3-hydroxy-4-phosphobutanoate + L-Glutamate (R05085, EC 2.6.1.52). Catalysed by phosphoserine aminotransferase: psat1 (103142033).
  Pyridoxine phosphate => Pyridoxal phosphate. Pyridoxine phosphate + Oxygen <=> Hydrogen peroxide + Pyridoxal phosphate (R00278, EC 1.4.3.5). Catalysed by pyridoxamine 5'-phosphate oxidase: pnpo (103152058).
  Thiamin monophosphate => Thiamine. Thiamin monophosphate + H2O <=> Thiamine + Orthophosphate (R02135, EC 3.1.3.1). Catalysed by alkaline phosphatase: alpi.2 (103130182), alpi.1 (103130191), alpl (103134649), alp3 (103145243).
  Thiamine => Thiamin diphosphate. ATP + Thiamine <=> AMP + Thiamin diphosphate (R00619, EC 2.7.6.2). Catalysed by thiamine pyrophosphokinase: 103135253, 103135277.
  L-Valine <=> 3-Methyl-2-oxobutanoic acid. L-Valine + 2-Oxoglutarate <=> 3-Methyl-2-oxobutanoic acid + L-Glutamate (R01214, EC 2.6.1.42). Catalysed by branched-chain amino acid aminotransferase: bcat2 (103144934), bcat1 (103155718).
  3-Aminopropanal => beta-Alanine. 3-Aminopropanal + NAD+ + H2O <=> beta-Alanine + NADH + H+ (R00904, EC 1.2.1.3). Catalysed by aldehyde dehydrogenase (NAD+): aldh3a2b (103139144), 103147307, aldh16a1 (103152603), aldh2 (103156821).
  7,8-Dihydroneopterin 3'-triphosphate => 7,8-Dihydroneopterin. 7,8-Dihydroneopterin 3'-triphosphate + 3 H2O <=> 7,8-Dihydroneopterin + 3 Orthophosphate (R04620, EC 3.1.3.1). Catalysed by alkaline phosphatase: alpi.2, alpi.1, alpl, alp3.
  Phylloquinol => Vitamin K1 epoxide. Gla protein + Vitamin K1 epoxide + H2O <=> Gla protein precursor + Phylloquinol + CO2 + Oxygen (R05144, EC 4.1.1.90). Catalysed by vitamin K-dependent gamma-carboxylase: ggcx (103148465).
  Vitamin K1 epoxide => Phylloquinone. Phylloquinone + Oxidized dithiothreitol + H2O <=> Vitamin K1 epoxide + Dithiothreitol (R03511, EC 1.17.4.4). Catalysed by vitamin-K-epoxide reductase (warfarin-sensitive): vkorc1l1 (103133842), vkorc1 (103156839).
  Phylloquinone => Phylloquinol. Phylloquinone + NADH + H+ <=> Phylloquinol + NAD+ (R03816, EC 1.6.5.2). Catalysed by NAD(P)H dehydrogenase (quinone): 103134213, 103134384, 103153461.
  Heme => Heme O. Heme + H2O + trans,trans-Farnesyl diphosphate <=> Heme O + Diphosphate (R07411, EC 2.5.1.141). Catalysed by heme o synthase: cox10 (103151375).
  Heme O => Heme A. Heme O + H2O + 2 Acceptor <=> Heme A + 2 Reduced acceptor (R07412, EC 1.17.99.9). Catalysed by heme a synthase: cox15 (103152227).
  GTP => 7,8-Dihydroneopterin 3'-triphosphate. GTP + H2O <=> 7,8-Dihydroneopterin 3'-triphosphate + Formate (R00424, EC 3.5.4.16). Catalysed by GTP cyclohydrolase IA: gch1 (103142647), gch2 (103145127).
  7,8-Dihydroneopterin 3'-triphosphate => 6-Pyruvoyltetrahydropterin. 7,8-Dihydroneopterin 3'-triphosphate <=> 6-Pyruvoyltetrahydropterin + Triphosphate (R04286, EC 4.2.3.12). Catalysed by 6-pyruvoyltetrahydropterin/6-carboxytetrahydropterin synthase: pts (103144452).
  6-Pyruvoyltetrahydropterin => Tetrahydrobiopterin. Tetrahydrobiopterin + 2 NADP+ <=> 6-Pyruvoyltetrahydropterin + 2 NADPH + 2 H+ (R08208, EC 1.1.1.153). Catalysed by sepiapterin reductase: spra (103153956).
  Menaquinol => 2,3-Epoxymenaquinone. 2,3-Epoxymenaquinone + Gla protein + H2O <=> Menaquinol + Gla protein precursor + CO2 + Oxygen (R09991, EC 4.1.1.90). Catalysed by vitamin K-dependent gamma-carboxylase: ggcx.
  2,3-Epoxymenaquinone => Menaquinone. 2,3-Epoxymenaquinone + Dithiothreitol <=> Menaquinone + Oxidized dithiothreitol + H2O (R09992, EC 1.17.4.4). Catalysed by vitamin-K-epoxide reductase (warfarin-sensitive): vkorc1l1, vkorc1.
  Menaquinone => Menaquinol. Menaquinone + H+ + NADH <=> Menaquinol + NAD+ (R02964, EC 1.6.5.2). Catalysed by NAD(P)H dehydrogenase (quinone): 103134213, 103134384, 103153461.
  NAD+ => NADP+. ATP + NAD+ <=> ADP + NADP+ (R00104, EC 2.7.1.23). Catalysed by NAD+ kinase: nadkb (103146082), nadka (103151254), nadk2 (103153959).
  Dihydrofolate <=> Folate. Dihydrofolate + NAD+ <=> Folate + NADH + H+ (R02235, EC 1.5.1.3). Catalysed by dihydrofolate reductase: 103144396, dhfr.
  Folate => Tetrahydrofolate. Tetrahydrofolate + 2 NAD+ <=> Folate + 2 NADH + 2 H+ (R00937, EC 1.5.1.3). Catalysed by dihydrofolate reductase: 103144396, dhfr.
  Tetrahydrofolate <=> THF-L-glutamate. ATP + Tetrahydrofolate + L-Glutamate <=> ADP + Orthophosphate + THF-L-glutamate (R00942, EC 6.3.2.17). Catalysed by folylpolyglutamate synthase: fpgs.
  Folate => Tetrahydrofolate. Tetrahydrofolate + 2 NADP+ <=> Folate + 2 NADPH + 2 H+ (R00940, EC 1.5.1.3). Catalysed by dihydrofolate reductase: 103144396, dhfr.
  Dihydrofolate <=> Folate. Dihydrofolate + NADP+ <=> Folate + NADPH + H+ (R02236, EC 1.5.1.3). Catalysed by dihydrofolate reductase: 103144396, dhfr.
  Enzyme N6-(dihydrolipoyl)lysine <=> Enzyme N6-(lipoyl)lysine. Enzyme N6-(dihydrolipoyl)lysine + NAD+ <=> Enzyme N6-(lipoyl)lysine + NADH + H+ (R07618, EC 1.8.1.4). Catalysed by dihydrolipoyl dehydrogenase: dld (103149386).
  beta-Carotene => Retinal. beta-Carotene + Oxygen <=> 2 Retinal (R00032, EC 1.13.11.63). Catalysed by beta-carotene 15,15'-dioxygenase: bco1l (103155608).
  Pyridoxal <=> Pyridoxal phosphate. Pyridoxal phosphate + H2O <=> Pyridoxal + Orthophosphate (R00173, EC 3.1.3.74). Catalysed by pyridoxal phosphatase: pdxp (103141751); pyridoxal phosphate phosphatase PHOSPHO2: phospho2 (103143987).
  Pyridoxal <=> Pyridoxal phosphate. ATP + Pyridoxal <=> ADP + Pyridoxal phosphate (R00174, EC 2.7.1.35). Catalysed by pyridoxine kinase: 103141505, 103151893.
  L-Methionine => S-Adenosyl-L-methionine. Orthophosphate + Diphosphate + S-Adenosyl-L-methionine <=> ATP + L-Methionine + H2O (R00177, EC 2.5.1.6). Catalysed by S-adenosylmethionine synthetase: mat2b (103141060), mat1a (103147722), mat2aa (103148532), mat2al (103151012), 103151851, 103151854.
  Nicotinate => Nicotinate D-ribonucleotide. Nicotinate D-ribonucleotide + Diphosphate + ADP + Orthophosphate <=> Nicotinate + 5-Phospho-alpha-D-ribose 1-diphosphate + ATP + H2O + H+ (R01724, EC 6.3.4.21). Catalysed by nicotinate phosphoribosyltransferase: naprt (103129707).
  Cob(I)alamin => Cobamide coenzyme. ATP + Cob(I)alamin <=> Triphosphate + Cobamide coenzyme (R01492, EC 2.5.1.17). Catalysed by cob(I)alamin adenosyltransferase: mmab.
  Pyridoxine <=> Pyridoxine phosphate. ATP + Pyridoxine <=> ADP + Pyridoxine phosphate (R01909, EC 2.7.1.35). Catalysed by pyridoxine kinase: 103141505, 103151893.
  Pyridoxine <=> Pyridoxine phosphate. Pyridoxine + Orthophosphate <=> Pyridoxine phosphate + H2O (R01911, EC 3.1.3.74). Catalysed by pyridoxal phosphatase: pdxp; pyridoxal phosphate phosphatase PHOSPHO2: phospho2.
  Retinol <=> Retinal. Retinol + NAD+ <=> Retinal + NADH + H+ (R02124, EC 1.1.1.105). Catalysed by all-trans-retinol dehydrogenase (NAD+): sdr16c5 (103130805).
  3-(4-Hydroxyphenyl)pyruvate => Homogentisate. 3-(4-Hydroxyphenyl)pyruvate + Oxygen <=> Homogentisate + CO2 (R02521, EC 1.13.11.27). Catalysed by 4-hydroxyphenylpyruvate dioxygenase: hpda (103133838), 103146732.
  L-Cysteine => [Enzyme]-S-sulfanylcysteine. [Enzyme]-cysteine + L-Cysteine <=> [Enzyme]-S-sulfanylcysteine + L-Alanine (R07460, EC 2.8.1.7). Catalysed by cysteine desulfurase: nfs1 (103134694).
  Retinol <=> Retinal. Retinol + NADP+ <=> Retinal + NADPH + H+ (R08379, EC 1.1.1.300). Catalysed by short-chain dehydrogenase/reductase 3: dhrs3b (103134657); retinol dehydrogenase 12: crdhl (103131179), 103135255, 103135256, rdh12l (103140567), rdh12 (103144764), 103147847, 103149874; retinol dehydrogenase 13: rdh13 (103156077).
  7,8-Dihydrobiopterin => Tetrahydrobiopterin. Tetrahydrobiopterin + NADP+ <=> 7,8-Dihydrobiopterin + NADPH + H+ (R11765, EC 1.5.1.3). Catalysed by dihydrofolate reductase: 103144396, dhfr.
  THF-polyglutamate <=> THF-polyglutamate. ATP + THF-polyglutamate(n) + L-Glutamate <=> ADP + Orthophosphate + THF-polyglutamate(n+1) (R04241, EC 6.3.2.17). Catalysed by folylpolyglutamate synthase: fpgs.
  THF-polyglutamate => Tetrahydrofolate. THF-polyglutamate + (n-1) H2O <=> Tetrahydrofolate + (n-1) L-Glutamate (R04242, EC 3.4.19.9). Catalysed by gamma-glutamyl hydrolase: ggh (103140516), gghl (103141766), 103143243.

## Modules complete in this genome
  Ubiquinone biosynthesis, eukaryotes, 4-hydroxybenzoate + polyprenyl-PP => ubiquinone (M00128)
  Adenine ribonucleotide biosynthesis, IMP => ADP,ATP (M00049)
  Pyrimidine ribonucleotide biosynthesis, UMP => UDP/UTP,CDP/CTP (M00052)
  C1-unit interconversion, eukaryotes (M00141)
  Glutathione biosynthesis, glutamate => glutathione (M00118)
  Coenzyme A biosynthesis, pantothenate => CoA (M00120)
  Heme biosynthesis, animals and fungi, glycine => heme (M00868)
  Tetrahydrobiopterin biosynthesis, GTP => BH4 (M00842)
  Lipoic acid biosynthesis, eukaryotes, octanoyl-ACP => dihydrolipoyl-H (M00882)
  Lipoic acid biosynthesis, animals and bacteria, octanoyl-ACP => dihydrolipoyl-H => dihydrolipoyl-E2 (M00883)
  Molybdenum cofactor biosynthesis, GTP => molybdenum cofactor (M00880)
  NAD biosynthesis, tryptophan => quinolinate => NAD (M00912)
